# Biosynthesis of amino acids - Methylophaga marina
KEGG pathway mmaf01230
Organism: Methylophaga marina (Prokaryotes > Bacteria > other Gammaproteobacteria > Methylophaga)
Genes are placed on KEGG's reference pathway by orthology. The organism may not use every step.
Class: Pathway map

This map presents a modular architecture of the biosynthesis pathways of twenty amino acids, which may be viewed as consisting of the core part and its extensions. The core part is the KEGG module for conversion of three-carbon compounds from glyceraldehyde-3P to pyruvate, together with the pathways around serine and glycine. This KEGG module is the most conserved one in the KEGG MODULE database and is found in almost all the completely sequenced genomes. The extensions are the pathways containing the reaction modules RM001, RM033, RM032, and RM002 for biosynthesis of branched-chain amino acids (left) and basic amino acids (bottom), and the pathways for biosynthesis of histidine and aromatic amino acids (top right). It is interesting to note that the so-called essential amino acids that cannot be synthesized in human and other organisms generally appear in these extensions. Furthermore, the bottom extension of basic amino acids appears to be most divergent containing multiple pathways for lysine biosynthesis and multiple gene sets for arginine biosynthesis.

## Valine/isoleucine biosynthesis, pyruvate => valine / 2-oxobutanoate => isoleucine (module M00019, complete in this genome)
1. Pyruvate => (S)-2-Acetolactate. (S)-2-Acetolactate + CO2 <=> 2 Pyruvate (R00226, EC 2.2.1.6). Catalysed by acetolactate synthase I/II/III large subunit: ilvI_1 (GCM100_00190), GCM100_10900, GCM100_13900, ilvB (GCM100_24150), ilvI_2 (GCM100_31250); acetolactate synthase I/III small subunit: ilvH_1 (GCM100_00180), ilvH_2 (GCM100_31240).
2. (S)-2-Acetolactate <=> 3-Hydroxy-3-methyl-2-oxobutanoic acid (R05071, EC 1.1.1.86). Catalysed by ketol-acid reductoisomerase: ilvC_1 (GCM100_00170), ilvC_2 (GCM100_31230).
3. 3-Hydroxy-3-methyl-2-oxobutanoic acid => (R)-2,3-Dihydroxy-3-methylbutanoate. (R)-2,3-Dihydroxy-3-methylbutanoate + NADP+ <=> 3-Hydroxy-3-methyl-2-oxobutanoic acid + NADPH + H+ (R04440, EC 1.1.1.86). Catalysed by ketol-acid reductoisomerase: ilvC_1, ilvC_2.
- Alternative to steps 2-3: (S)-2-Acetolactate => (R)-2,3-Dihydroxy-3-methylbutanoate. (R)-2,3-Dihydroxy-3-methylbutanoate + NADP+ <=> (S)-2-Acetolactate + NADPH + H+ (R04439, EC 1.1.1.86). Catalysed by ketol-acid reductoisomerase: ilvC_1, ilvC_2.
4. (R)-2,3-Dihydroxy-3-methylbutanoate => 3-Methyl-2-oxobutanoic acid. (R)-2,3-Dihydroxy-3-methylbutanoate <=> 3-Methyl-2-oxobutanoic acid + H2O (R04441, EC 4.2.1.9). Catalysed by dihydroxy-acid dehydratase: ilvD (GCM100_18100).
5. 3-Methyl-2-oxobutanoic acid <=> L-Valine. L-Valine + 2-Oxoglutarate <=> 3-Methyl-2-oxobutanoic acid + L-Glutamate (R01214, EC 2.6.1.42). Catalysed by branched-chain amino acid aminotransferase: ilvE (GCM100_18320).
6. New starting compound: 2-Oxobutanoate => (S)-2-Aceto-2-hydroxybutanoate. Pyruvate + 2-Oxobutanoate <=> (S)-2-Aceto-2-hydroxybutanoate + CO2 (R08648, EC 2.2.1.6). Catalysed by acetolactate synthase I/II/III large subunit: ilvI_1, GCM100_10900, GCM100_13900, ilvB, ilvI_2; acetolactate synthase I/III small subunit: ilvH_1, ilvH_2.
7. (S)-2-Aceto-2-hydroxybutanoate <=> (R)-3-Hydroxy-3-methyl-2-oxopentanoate (R05069, EC 1.1.1.86). Catalysed by ketol-acid reductoisomerase: ilvC_1, ilvC_2.
8. (R)-3-Hydroxy-3-methyl-2-oxopentanoate => (R)-2,3-Dihydroxy-3-methylpentanoate. (R)-2,3-Dihydroxy-3-methylpentanoate + NADP+ <=> (R)-3-Hydroxy-3-methyl-2-oxopentanoate + NADPH + H+ (R05068, EC 1.1.1.86). Catalysed by ketol-acid reductoisomerase: ilvC_1, ilvC_2.
9. (R)-2,3-Dihydroxy-3-methylpentanoate => (S)-3-Methyl-2-oxopentanoic acid. (R)-2,3-Dihydroxy-3-methylpentanoate <=> (S)-3-Methyl-2-oxopentanoic acid + H2O (R05070, EC 4.2.1.9). Catalysed by dihydroxy-acid dehydratase: ilvD.
10. (S)-3-Methyl-2-oxopentanoic acid <=> L-Isoleucine. L-Isoleucine + 2-Oxoglutarate <=> (S)-3-Methyl-2-oxopentanoic acid + L-Glutamate (R02199, EC 2.6.1.42). Catalysed by branched-chain amino acid aminotransferase: ilvE.

## Lysine biosynthesis, succinyl-DAP pathway, aspartate => lysine (module M00016, complete in this genome)
1. L-Aspartate => 4-Phospho-L-aspartate. ATP + L-Aspartate <=> ADP + 4-Phospho-L-aspartate (R00480, EC 2.7.2.4). Catalysed by aspartate kinase: GCM100_03060, GCM100_04750.
2. 4-Phospho-L-aspartate => L-Aspartate 4-semialdehyde. L-Aspartate 4-semialdehyde + Orthophosphate + NADP+ <=> 4-Phospho-L-aspartate + NADPH + H+ (R02291, EC 1.2.1.11). Catalysed by aspartate-semialdehyde dehydrogenase: asd (GCM100_03700).
3. L-Aspartate 4-semialdehyde => (2S,4S)-4-Hydroxy-2,3,4,5-tetrahydrodipicolinate. L-Aspartate 4-semialdehyde + Pyruvate <=> (2S,4S)-4-Hydroxy-2,3,4,5-tetrahydrodipicolinate + H2O (R10147, EC 4.3.3.7). Catalysed by 4-hydroxy-tetrahydrodipicolinate synthase: dapA_1 (GCM100_00250), dapA_2 (GCM100_31310).
4. (2S,4S)-4-Hydroxy-2,3,4,5-tetrahydrodipicolinate => 2,3,4,5-Tetrahydrodipicolinate. 2,3,4,5-Tetrahydrodipicolinate + NAD+ + H2O <=> (2S,4S)-4-Hydroxy-2,3,4,5-tetrahydrodipicolinate + NADH + H+ (R04198, EC 1.17.1.8). Catalysed by 4-hydroxy-tetrahydrodipicolinate reductase: dapB (GCM100_12650). Alternatively: 2,3,4,5-Tetrahydrodipicolinate + NADP+ + H2O <=> (2S,4S)-4-Hydroxy-2,3,4,5-tetrahydrodipicolinate + NADPH + H+ (R04199, EC 1.17.1.8). Catalysed by 4-hydroxy-tetrahydrodipicolinate reductase: dapB.
5. 2,3,4,5-Tetrahydrodipicolinate => N-Succinyl-2-L-amino-6-oxoheptanedioate. Succinyl-CoA + 2,3,4,5-Tetrahydrodipicolinate + H2O <=> CoA + N-Succinyl-2-L-amino-6-oxoheptanedioate (R04365, EC 2.3.1.117). Catalysed by 2,3,4,5-tetrahydropyridine-2,6-dicarboxylate N-succinyltransferase: dapD (GCM100_07860).
6. N-Succinyl-2-L-amino-6-oxoheptanedioate => N-Succinyl-LL-2,6-diaminoheptanedioate. N-Succinyl-LL-2,6-diaminoheptanedioate + 2-Oxoglutarate <=> N-Succinyl-2-L-amino-6-oxoheptanedioate + L-Glutamate (R04475, EC 2.6.1.17). Catalysed by acetylornithine/N-succinyldiaminopimelate aminotransferase: argD1_1 (GCM100_00110), argD1_2 (GCM100_31170); N-succinyldiaminopimelate aminotransferase: GCM100_07850.
7. N-Succinyl-LL-2,6-diaminoheptanedioate => LL-2,6-Diaminoheptanedioate. N-Succinyl-LL-2,6-diaminoheptanedioate + H2O <=> Succinate + LL-2,6-Diaminoheptanedioate (R02734, EC 3.5.1.18). Catalysed by succinyl-diaminopimelate desuccinylase: dapE (GCM100_07890).
8. LL-2,6-Diaminoheptanedioate <=> meso-2,6-Diaminoheptanedioate (R02735, EC 5.1.1.7). Catalysed by diaminopimelate epimerase: dapF (GCM100_11720).
9. meso-2,6-Diaminoheptanedioate => L-Lysine. meso-2,6-Diaminoheptanedioate <=> L-Lysine + CO2 (R00451, EC 4.1.1.20). Catalysed by diaminopimelate decarboxylase: GCM100_11730.

## Histidine biosynthesis, PRPP => histidine (module M00026, complete in this genome)
1. 5-Phospho-alpha-D-ribose 1-diphosphate => 1-(5-Phospho-D-ribosyl)-ATP. 1-(5-Phospho-D-ribosyl)-ATP + Diphosphate <=> ATP + 5-Phospho-alpha-D-ribose 1-diphosphate (R01071, EC 2.4.2.17). Catalysed by ATP phosphoribosyltransferase: hisG (GCM100_19360).
2. 1-(5-Phospho-D-ribosyl)-ATP => Phosphoribosyl-AMP. 1-(5-Phospho-D-ribosyl)-ATP + H2O <=> Phosphoribosyl-AMP + Diphosphate (R04035, EC 3.6.1.31). Catalysed by phosphoribosyl-ATP pyrophosphohydrolase: GCM100_14790.
3. Phosphoribosyl-AMP => 5-(5-Phospho-D-ribosylaminoformimino)-1-(5-phosphoribosyl)-imidazole-4-carboxamide. Phosphoribosyl-AMP + H2O <=> 5-(5-Phospho-D-ribosylaminoformimino)-1-(5-phosphoribosyl)-imidazole-4-carboxamide (R04037, EC 3.5.4.19). Catalysed by phosphoribosyl-AMP cyclohydrolase: GCM100_05160, hisI (GCM100_14780).
4. 5-(5-Phospho-D-ribosylaminoformimino)-1-(5-phosphoribosyl)-imidazole-4-carboxamide <=> N-(5'-Phospho-D-1'-ribulosylformimino)-5-amino-1-(5''-phospho-D-ribosyl)-4-imidazolecarboxamide (R04640, EC 5.3.1.16). Catalysed by phosphoribosylformimino-5-aminoimidazole carboxamide ribotide isomerase: hisA (GCM100_14750), GCM100_17890.
5. N-(5'-Phospho-D-1'-ribulosylformimino)-5-amino-1-(5''-phospho-D-ribosyl)-4-imidazolecarboxamide => D-erythro-1-(Imidazol-4-yl)glycerol 3-phosphate. N-(5'-Phospho-D-1'-ribulosylformimino)-5-amino-1-(5''-phospho-D-ribosyl)-4-imidazolecarboxamide + L-Glutamine <=> D-erythro-1-(Imidazol-4-yl)glycerol 3-phosphate + 1-(5'-Phosphoribosyl)-5-amino-4-imidazolecarboxamide + L-Glutamate (R04558, EC 4.3.2.10). Catalysed by imidazole glycerol-phosphate synthase subunit HisF: GCM100_14760; imidazole glycerol-phosphate synthase subunit HisH: hisH (GCM100_14740).
6. D-erythro-1-(Imidazol-4-yl)glycerol 3-phosphate => 3-(Imidazol-4-yl)-2-oxopropyl phosphate. D-erythro-1-(Imidazol-4-yl)glycerol 3-phosphate <=> 3-(Imidazol-4-yl)-2-oxopropyl phosphate + H2O (R03457, EC 4.2.1.19). Catalysed by imidazoleglycerol-phosphate dehydratase: hisB (GCM100_14730).
7. 3-(Imidazol-4-yl)-2-oxopropyl phosphate => L-Histidinol phosphate. L-Histidinol phosphate + 2-Oxoglutarate <=> 3-(Imidazol-4-yl)-2-oxopropyl phosphate + L-Glutamate (R03243, EC 2.6.1.9). Catalysed by histidinol-phosphate aminotransferase: hisC2 (GCM100_06250), hisC (GCM100_19380).
8. L-Histidinol phosphate => L-Histidinol. L-Histidinol phosphate + H2O <=> L-Histidinol + Orthophosphate (R03013, EC 3.1.3.15). Catalysed by histidinol-phosphatase: GCM100_18070.
9. L-Histidinol => L-Histidinal. L-Histidinol + NAD+ <=> L-Histidinal + NADH + H+ (R03012, EC 1.1.1.23). Catalysed by histidinol dehydrogenase: hisD (GCM100_19370).
10. L-Histidinal => L-Histidine. L-Histidinal + H2O + NAD+ <=> L-Histidine + NADH + H+ (R01163, EC 1.1.1.23). Catalysed by histidinol dehydrogenase: hisD.

## Shikimate pathway, phosphoenolpyruvate + erythrose-4P => chorismate (module M00022, complete in this genome)
1. Phosphoenolpyruvate + D-Erythrose 4-phosphate => 2-Dehydro-3-deoxy-D-arabino-heptonate 7-phosphate. Phosphoenolpyruvate + D-Erythrose 4-phosphate + H2O <=> 2-Dehydro-3-deoxy-D-arabino-heptonate 7-phosphate + Orthophosphate (R01826, EC 2.5.1.54). Catalysed by 3-deoxy-7-phosphoheptulonate synthase: aroG (GCM100_25480), GCM100_29280.
2. 2-Dehydro-3-deoxy-D-arabino-heptonate 7-phosphate => 3-Dehydroquinate. 2-Dehydro-3-deoxy-D-arabino-heptonate 7-phosphate <=> 3-Dehydroquinate + Orthophosphate (R03083, EC 4.2.3.4). Catalysed by shikimate kinase / 3-dehydroquinate synthase: GCM100_17820.
3. 3-Dehydroquinate => 3-Dehydroshikimate. 3-Dehydroquinate <=> 3-Dehydroshikimate + H2O (R03084, EC 4.2.1.10). Catalysed by 3-dehydroquinate dehydratase II: aroQ (GCM100_17440).
4. 3-Dehydroshikimate => Shikimate. Shikimate + NADP+ <=> 3-Dehydroshikimate + NADPH + H+ (R02413, EC 1.1.1.25). Catalysed by shikimate dehydrogenase: aroE (GCM100_23280).
5. Shikimate => Shikimate 3-phosphate. ATP + Shikimate <=> ADP + Shikimate 3-phosphate (R02412, EC 2.7.1.71). Catalysed by shikimate kinase / 3-dehydroquinate synthase: GCM100_17820.
6. Shikimate 3-phosphate => 5-O-(1-Carboxyvinyl)-3-phosphoshikimate. Phosphoenolpyruvate + Shikimate 3-phosphate <=> Orthophosphate + 5-O-(1-Carboxyvinyl)-3-phosphoshikimate (R03460, EC 2.5.1.19). Catalysed by 3-phosphoshikimate 1-carboxyvinyltransferase: GCM100_06230.
7. 5-O-(1-Carboxyvinyl)-3-phosphoshikimate => Chorismate. 5-O-(1-Carboxyvinyl)-3-phosphoshikimate <=> Chorismate + Orthophosphate (R01714, EC 4.2.3.5). Catalysed by chorismate synthase: GCM100_18610.

## Glycolysis, core module involving three-carbon compounds (module M00002, complete in this genome)
1. Glycerone phosphate <=> D-Glyceraldehyde 3-phosphate. D-Glyceraldehyde 3-phosphate <=> Glycerone phosphate (R01015, EC 5.3.1.1). Catalysed by triosephosphate isomerase (TIM): tpiA (GCM100_23390).
2. D-Glyceraldehyde 3-phosphate <=> 3-Phospho-D-glyceroyl phosphate. D-Glyceraldehyde 3-phosphate + Orthophosphate + NAD+ <=> 3-Phospho-D-glyceroyl phosphate + NADH + H+ (R01061, EC 1.2.1.12). Catalysed by glyceraldehyde 3-phosphate dehydrogenase (phosphorylating): GCM100_12580.
3. 3-Phospho-D-glyceroyl phosphate <=> 3-Phospho-D-glycerate. ATP + 3-Phospho-D-glycerate <=> ADP + 3-Phospho-D-glyceroyl phosphate (R01512, EC 2.7.2.3). Catalysed by phosphoglycerate kinase: pgk (GCM100_12570).
4. 3-Phospho-D-glycerate <=> 2-Phospho-D-glycerate. 2-Phospho-D-glycerate <=> 3-Phospho-D-glycerate (R01518, EC 5.4.2.11). Catalysed by 2,3-bisphosphoglycerate-dependent phosphoglycerate mutase: GCM100_13660.
5. 2-Phospho-D-glycerate <=> Phosphoenolpyruvate. 2-Phospho-D-glycerate <=> Phosphoenolpyruvate + H2O (R00658, EC 4.2.1.11). Catalysed by enolase 1/2/3: eno (GCM100_04270).
6. Phosphoenolpyruvate => Pyruvate. ATP + Pyruvate <=> ADP + Phosphoenolpyruvate (R00200, EC 2.7.1.40). Catalysed by pyruvate kinase: GCM100_12560.

## Threonine biosynthesis, aspartate => homoserine => threonine (module M00018, complete in this genome)
1. L-Aspartate => 4-Phospho-L-aspartate. Reaction R00480 (GCM100_03060, GCM100_04750), as in step 1 of module M00016.
2. 4-Phospho-L-aspartate => L-Aspartate 4-semialdehyde. Reaction R02291 (asd), as in step 2 of module M00016.
3. L-Aspartate 4-semialdehyde => L-Homoserine. L-Homoserine + NAD+ <=> L-Aspartate 4-semialdehyde + NADH + H+ (R01773, EC 1.1.1.3). Catalysed by homoserine dehydrogenase: hom (GCM100_21630). Alternatively: L-Homoserine + NADP+ <=> L-Aspartate 4-semialdehyde + NADPH + H+ (R01775, EC 1.1.1.3). Catalysed by homoserine dehydrogenase: hom.
4. L-Homoserine => O-Phospho-L-homoserine. ATP + L-Homoserine <=> ADP + O-Phospho-L-homoserine (R01771, EC 2.7.1.39). Catalysed by homoserine kinase type II: thrB (GCM100_11670).
5. O-Phospho-L-homoserine => L-Threonine. O-Phospho-L-homoserine + H2O <=> L-Threonine + Orthophosphate (R01466, EC 4.2.3.1). Catalysed by threonine synthase: thrC (GCM100_21640).

## Ornithine biosynthesis, glutamate => ornithine (module M00028, complete in this genome)
1. L-Glutamate => N-Acetyl-L-glutamate. Acetyl-CoA + L-Glutamate <=> CoA + N-Acetyl-L-glutamate (R00259, EC 2.3.1.1). Catalysed by glutamate N-acetyltransferase / amino-acid N-acetyltransferase: argJ (GCM100_09160); amino-acid N-acetyltransferase: argA (GCM100_18090).
2. N-Acetyl-L-glutamate => N-Acetyl-L-glutamate 5-phosphate. ATP + N-Acetyl-L-glutamate <=> ADP + N-Acetyl-L-glutamate 5-phosphate (R02649, EC 2.7.2.8). Catalysed by acetylglutamate kinase: argB (GCM100_11170).
3. N-Acetyl-L-glutamate 5-phosphate => N-Acetyl-L-glutamate 5-semialdehyde. N-Acetyl-L-glutamate 5-semialdehyde + Orthophosphate + NADP+ <=> N-Acetyl-L-glutamate 5-phosphate + NADPH + H+ (R03443, EC 1.2.1.38). Catalysed by N-acetyl-gamma-glutamyl-phosphate reductase: argC (GCM100_17330).
4. N-Acetyl-L-glutamate 5-semialdehyde => N-Acetylornithine. N-Acetylornithine + 2-Oxoglutarate <=> N-Acetyl-L-glutamate 5-semialdehyde + L-Glutamate (R02283, EC 2.6.1.11). Catalysed by acetylornithine/N-succinyldiaminopimelate aminotransferase: argD1_1, argD1_2.
5. N-Acetylornithine => L-Ornithine. N-Acetylornithine + L-Glutamate <=> L-Ornithine + N-Acetyl-L-glutamate (R02282, EC 2.3.1.35). Catalysed by glutamate N-acetyltransferase / amino-acid N-acetyltransferase: argJ.

## Pentose phosphate pathway, non-oxidative phase, fructose-6P => ribose-5P (module M00007, complete in this genome)
1. D-Fructose 6-phosphate + D-Glyceraldehyde 3-phosphate <=> D-Erythrose 4-phosphate + D-Xylulose 5-phosphate (R01067, EC 2.2.1.1). Catalysed by transketolase: tkt2 (GCM100_12590).
2. D-Erythrose 4-phosphate + D-Fructose 6-phosphate <=> Sedoheptulose 7-phosphate + D-Glyceraldehyde 3-phosphate. Sedoheptulose 7-phosphate + D-Glyceraldehyde 3-phosphate <=> D-Erythrose 4-phosphate + D-Fructose 6-phosphate (R08575, EC 2.2.1.2). Catalysed by transaldolase: tal (GCM100_18870).
3. Sedoheptulose 7-phosphate + D-Glyceraldehyde 3-phosphate <=> D-Ribose 5-phosphate + D-Xylulose 5-phosphate (R01641, EC 2.2.1.1). Catalysed by transketolase: tkt2.
4. D-Xylulose 5-phosphate <=> D-Ribulose 5-phosphate. D-Ribulose 5-phosphate <=> D-Xylulose 5-phosphate (R01529, EC 5.1.3.1). Catalysed by ribulose-phosphate 3-epimerase: GCM100_02910.
5. D-Ribulose 5-phosphate <=> D-Ribose 5-phosphate. D-Ribose 5-phosphate <=> D-Ribulose 5-phosphate (R01056, EC 5.3.1.6). Catalysed by ribose 5-phosphate isomerase A: rpiA (GCM100_22660), GCM100_25550.

## Citrate cycle, first carbon oxidation, oxaloacetate => 2-oxoglutarate (module M00010, complete in this genome)
1. Oxaloacetate + Acetyl-CoA => Citrate. Citrate + CoA <=> Acetyl-CoA + H2O + Oxaloacetate (R00351, EC 2.3.3.5). Catalysed by 2-methylcitrate synthase: GCM100_24310.
2. Citrate => Isocitrate. Citrate <=> cis-Aconitate + H2O (R01325, EC 4.2.1.3). Catalysed by aconitate hydratase 2 / 2-methylisocitrate dehydratase: acnB (GCM100_28670). Then: Isocitrate <=> cis-Aconitate + H2O (R01900, EC 4.2.1.3). Catalysed by aconitate hydratase 2 / 2-methylisocitrate dehydratase: acnB. Alternatively: Citrate <=> Isocitrate (R01324, EC 4.2.1.3). Catalysed by aconitate hydratase 2 / 2-methylisocitrate dehydratase: acnB.
3. Isocitrate => 2-Oxoglutarate. Isocitrate + NADP+ <=> Oxalosuccinate + NADPH + H+ (R01899, EC 1.1.1.42). Catalysed by isocitrate dehydrogenase: icd (GCM100_01200). Then: Oxalosuccinate <=> 2-Oxoglutarate + CO2 (R00268, EC 1.1.1.42). Catalysed by isocitrate dehydrogenase: icd. Alternatively: Isocitrate + NADP+ <=> 2-Oxoglutarate + CO2 + NADPH + H+ (R00267, EC 1.1.1.42). Catalysed by isocitrate dehydrogenase: icd.

## Proline biosynthesis, glutamate => proline (module M00015, complete in this genome)
1. L-Glutamate => L-Glutamyl 5-phosphate. ATP + L-Glutamate <=> ADP + L-Glutamyl 5-phosphate (R00239, EC 2.7.2.11). Catalysed by glutamate 5-kinase: proB (GCM100_12360).
2. L-Glutamyl 5-phosphate => L-Glutamate 5-semialdehyde. L-Glutamate 5-semialdehyde + Orthophosphate + NADP+ <=> L-Glutamyl 5-phosphate + NADPH + H+ (R03313, EC 1.2.1.41). Catalysed by glutamate-5-semialdehyde dehydrogenase: proA (GCM100_06870).
3. L-Glutamate 5-semialdehyde => (S)-1-Pyrroline-5-carboxylate. L-Glutamate 5-semialdehyde <=> (S)-1-Pyrroline-5-carboxylate + H2O (R03314). Non-enzymatic.
4. (S)-1-Pyrroline-5-carboxylate => L-Proline. L-Proline + NADP+ <=> (S)-1-Pyrroline-5-carboxylate + NADPH + H+ (R01251, EC 1.5.1.2). Catalysed by pyrroline-5-carboxylate reductase: proC (GCM100_19450).

## Pentose phosphate pathway, archaea, fructose-6P => ribose-5P (module M00580, complete in this genome)
1. D-Fructose 6-phosphate <=> D-arabino-Hex-3-ulose 6-phosphate. D-arabino-Hex-3-ulose 6-phosphate <=> D-Fructose 6-phosphate (R05339, EC 5.3.1.27). Catalysed by 6-phospho-3-hexuloisomerase: GCM100_18850.
2. D-arabino-Hex-3-ulose 6-phosphate <=> D-Ribulose 5-phosphate. D-Ribulose 5-phosphate + Formaldehyde <=> D-arabino-Hex-3-ulose 6-phosphate (R05338, EC 4.1.2.43). Catalysed by 3-hexulose-6-phosphate synthase: hxlA_1 (GCM100_18860), hxlA_2 (GCM100_18890).
3. D-Ribulose 5-phosphate <=> D-Ribose 5-phosphate. Reaction R01056 (rpiA, GCM100_25550), as in step 5 of module M00007.

## Arginine biosynthesis, ornithine => arginine (module M00844, complete in this genome)
1. Carbamoyl phosphate + L-Ornithine => L-Citrulline. Carbamoyl phosphate + L-Ornithine <=> Orthophosphate + L-Citrulline (R01398, EC 2.1.3.3). Catalysed by ornithine carbamoyltransferase: argF_1 (GCM100_00100), argF_2 (GCM100_31160).
2. L-Citrulline + L-Aspartate => N-(L-Arginino)succinate. ATP + L-Citrulline + L-Aspartate <=> AMP + Diphosphate + N-(L-Arginino)succinate (R01954, EC 6.3.4.5). Catalysed by argininosuccinate synthase: argG (GCM100_28610).
3. N-(L-Arginino)succinate => L-Arginine + Fumarate. N-(L-Arginino)succinate <=> Fumarate + L-Arginine (R01086, EC 4.3.2.1). Catalysed by argininosuccinate lyase: argH (GCM100_16940).

## Cysteine biosynthesis, serine => cysteine (module M00021, complete in this genome)
1. L-Serine => O-Acetyl-L-serine. L-Serine + Acetyl-CoA <=> O-Acetyl-L-serine + CoA (R00586, EC 2.3.1.30). Catalysed by serine O-acetyltransferase: cysE_1 (GCM100_04560), cysE_2 (GCM100_23610).
2. O-Acetyl-L-serine + Hydrogen sulfide => L-Cysteine. O-Acetyl-L-serine + Hydrogen sulfide <=> L-Cysteine + Acetate (R00897, EC 2.5.1.47). Catalysed by cysteine synthase: cysK (GCM100_18480).

## Methionine biosynthesis, aspartate => homoserine => methionine (module M00017, partly present)
1. L-Aspartate => 4-Phospho-L-aspartate. Reaction R00480 (GCM100_03060, GCM100_04750), as in step 1 of module M00016.
2. 4-Phospho-L-aspartate => L-Aspartate 4-semialdehyde. Reaction R02291 (asd), as in step 2 of module M00016.
3. L-Aspartate 4-semialdehyde => L-Homoserine. Reaction R01773 (hom), as in step 3 of module M00018. Alternatively: Reaction R01775 (hom), as in step 3 of module M00018.
4. L-Homoserine => O-Succinyl-L-homoserine. Succinyl-CoA + L-Homoserine <=> CoA + O-Succinyl-L-homoserine (R01777, EC 2.3.1.46). Catalysed by homoserine O-acetyltransferase/O-succinyltransferase: metX (GCM100_19430).
5. O-Succinyl-L-homoserine => L-Cystathionine. Reaction R03260. No gene is listed for this step.
6. From the product of step 3: L-Homoserine => O-Phospho-L-homoserine. Reaction R01771 (thrB), as in step 4 of module M00018.
7. O-Phospho-L-homoserine => L-Cystathionine. Reaction R13363. No gene is listed for this step.
8. L-Cystathionine => L-Homocysteine. L-Cystathionine + H2O <=> L-Homocysteine + Ammonia + Pyruvate (R01286, EC 4.4.1.13). Catalysed by cysteine-S-conjugate beta-lyase: GCM100_21440.
9. L-Homocysteine => L-Methionine. 5-Methyltetrahydrofolate + L-Homocysteine <=> Tetrahydrofolate + L-Methionine (R00946, EC 2.1.1.13). Catalysed by 5-methyltetrahydrofolate--homocysteine methyltransferase: metH (GCM100_22370). Alternatively: 5-Methyltetrahydropteroyltri-L-glutamate + L-Homocysteine <=> Tetrahydropteroyltri-L-glutamate + L-Methionine (R04405, EC 2.1.1.14). Catalysed by 5-methyltetrahydropteroyltriglutamate--homocysteine methyltransferase: metE (GCM100_03090).

## Tryptophan biosynthesis, chorismate => tryptophan (module M00023, partly present)
1. Chorismate => Anthranilate. Chorismate + Ammonia <=> Anthranilate + Pyruvate + H2O (R00985, EC 4.1.3.27). Catalysed by anthranilate synthase component I: trpE (GCM100_02930). Alternatively: Chorismate + L-Glutamine <=> Anthranilate + Pyruvate + L-Glutamate (R00986, EC 4.1.3.27). Catalysed by anthranilate synthase component I: trpE.
2. Anthranilate => N-(5-Phospho-D-ribosyl)anthranilate. N-(5-Phospho-D-ribosyl)anthranilate + Diphosphate <=> Anthranilate + 5-Phospho-alpha-D-ribose 1-diphosphate (R01073, EC 2.4.2.18). Catalysed by anthranilate phosphoribosyltransferase: trpD_1 (GCM100_02950).
3. N-(5-Phospho-D-ribosyl)anthranilate <=> 1-(2-Carboxyphenylamino)-1-deoxy-D-ribulose 5-phosphate (R03509, EC 5.3.1.24). Catalysed by phosphoribosylanthranilate isomerase: trpF (GCM100_03670).
4. 1-(2-Carboxyphenylamino)-1-deoxy-D-ribulose 5-phosphate => Indoleglycerol phosphate. 1-(2-Carboxyphenylamino)-1-deoxy-D-ribulose 5-phosphate <=> Indoleglycerol phosphate + CO2 + H2O (R03508, EC 4.1.1.48). Catalysed by indole-3-glycerol phosphate synthase: trpC (GCM100_02960).
5. Indoleglycerol phosphate => L-Tryptophan. L-Serine + Indoleglycerol phosphate <=> L-Tryptophan + D-Glyceraldehyde 3-phosphate + H2O (R02722, EC 4.2.1.20). Catalysed by tryptophan synthase alpha chain: trpA (GCM100_03650); tryptophan synthase beta chain: trpB (GCM100_03660).

## Tyrosine biosynthesis, chorismate => HPP => tyrosine (module M00025, partly present)
1. Chorismate <=> Prephenate (R01715, EC 5.4.99.5). Catalysed by chorismate mutase / prephenate dehydratase: GCM100_28450.
2. Prephenate => 3-(4-Hydroxyphenyl)pyruvate. Prephenate + NAD+ <=> 3-(4-Hydroxyphenyl)pyruvate + CO2 + NADH + H+ (R01728, EC 1.3.1.12). Catalysed by prephenate dehydrogenase: GCM100_06240.
3. 3-(4-Hydroxyphenyl)pyruvate => L-Tyrosine. L-Tyrosine + 2-Oxoglutarate <=> 3-(4-Hydroxyphenyl)pyruvate + L-Glutamate (R00734, EC 2.6.1.1, 2.6.1.9). Catalysed by aspartate aminotransferase: aatA (GCM100_04990); histidinol-phosphate aminotransferase: hisC2, hisC.

## Isoleucine biosynthesis, pyruvate => 2-oxobutanoate (module M00535, partly present)
1. Pyruvate => (R)-2-Methylmalate. Reaction R07399. No gene is listed for this step.
2. (R)-2-Methylmalate => 2-Methylmaleate. (R)-2-Methylmalate <=> 2-Methylmaleate + H2O (R03896, EC 4.2.1.35). Catalysed by 3-isopropylmalate/(R)-2-methylmalate dehydratase large subunit: leuC (GCM100_18840); 3-isopropylmalate/(R)-2-methylmalate dehydratase small subunit: leuD (GCM100_03720).
3. 2-Methylmaleate => D-erythro-3-Methylmalate. 2-Methylmaleate + H2O <=> D-erythro-3-Methylmalate (R03898, EC 4.2.1.35). Catalysed by 3-isopropylmalate/(R)-2-methylmalate dehydratase large subunit: leuC; 3-isopropylmalate/(R)-2-methylmalate dehydratase small subunit: leuD.
4. D-erythro-3-Methylmalate => 2-Oxobutanoate. 2-Oxobutanoate + CO2 + NADH + H+ <=> D-erythro-3-Methylmalate + NAD+ (R00994, EC 1.1.1.85). Catalysed by 3-isopropylmalate dehydrogenase: leuB (GCM100_03710).

## Serine biosynthesis, glycerate-3P => serine (module M00020, partly present)
1. 3-Phospho-D-glycerate <=> 3-Phosphonooxypyruvate. Reaction R01513. No gene is listed for this step.
2. 3-Phosphonooxypyruvate <=> O-Phospho-L-serine. O-Phospho-L-serine + 2-Oxoglutarate <=> 3-Phosphonooxypyruvate + L-Glutamate (R04173, EC 2.6.1.52). Catalysed by phosphoserine aminotransferase: GCM100_28440.
3. O-Phospho-L-serine => L-Serine. O-Phospho-L-serine + H2O <=> L-Serine + Orthophosphate (R00582, EC 3.1.3.3). Catalysed by phosphoserine phosphatase: GCM100_26820.

## Further reactions
- L-Threonine => 2-Oxobutanoate. L-Threonine <=> 2-Oxobutanoate + Ammonia (R00996, EC 4.3.1.19). Catalysed by threonine dehydratase: ilvA2 (GCM100_22670).
- L-Methionine => S-Adenosyl-L-methionine. Orthophosphate + Diphosphate + S-Adenosyl-L-methionine <=> ATP + L-Methionine + H2O (R00177, EC 2.5.1.6). Catalysed by S-adenosylmethionine synthetase: metK (GCM100_18750).
- D-Fructose 1,6-bisphosphate <=> D-Glyceraldehyde 3-phosphate. D-Fructose 1,6-bisphosphate <=> Glycerone phosphate + D-Glyceraldehyde 3-phosphate (R01068, EC 4.1.2.13). Catalysed by fructose-bisphosphate aldolase, class II: fba (GCM100_12550).
- Prephenate => Phenylpyruvate. Prephenate <=> Phenylpyruvate + H2O + CO2 (R01373, EC 4.2.1.51). Catalysed by chorismate mutase / prephenate dehydratase: GCM100_28450.
- Phenylpyruvate => L-Phenylalanine. L-Phenylalanine + 2-Oxoglutarate <=> Phenylpyruvate + L-Glutamate (R00694, EC 2.6.1.1, 2.6.1.9). Catalysed by aspartate aminotransferase: aatA; histidinol-phosphate aminotransferase: hisC2, hisC.
- L-Arogenate => L-Phenylalanine. L-Arogenate <=> L-Phenylalanine + H2O + CO2 (R00691, EC 4.2.1.51). Catalysed by chorismate mutase / prephenate dehydratase: GCM100_28450.
- D-Ribose 5-phosphate => 5-Phospho-alpha-D-ribose 1-diphosphate. ATP + D-Ribose 5-phosphate <=> AMP + 5-Phospho-alpha-D-ribose 1-diphosphate (R01049, EC 2.7.6.1). Catalysed by ribose-phosphate pyrophosphokinase: GCM100_02750, prs (GCM100_13050).
- L-Aspartate 4-semialdehyde => L-2,4-Diaminobutanoate. L-Glutamate + L-Aspartate 4-semialdehyde <=> 2-Oxoglutarate + L-2,4-Diaminobutanoate (R06977, EC 2.6.1.76). Catalysed by diaminobutyrate-2-oxoglutarate transaminase: GCM100_02330, ectB (GCM100_04770).
- Pyruvate => Oxaloacetate. ATP + Pyruvate + HCO3- <=> ADP + Orthophosphate + Oxaloacetate (R00344, EC 6.4.1.1). Catalysed by pyruvate carboxylase subunit A: GCM100_13840; pyruvate carboxylase subunit B: GCM100_13850.
- 3-Methyl-2-oxobutanoic acid => alpha-Isopropylmalate. alpha-Isopropylmalate + CoA <=> Acetyl-CoA + 3-Methyl-2-oxobutanoic acid + H2O (R01213, EC 2.3.3.13). Catalysed by 2-isopropylmalate synthase: leuA_1 (GCM100_00150), leuA_2 (GCM100_22320), leuA_3 (GCM100_31210).
- alpha-Isopropylmalate => (2R,3S)-3-Isopropylmalate. (2R,3S)-3-Isopropylmalate <=> alpha-Isopropylmalate (R10170, EC 4.2.1.33). Catalysed by 3-isopropylmalate/(R)-2-methylmalate dehydratase large subunit: leuC; 3-isopropylmalate/(R)-2-methylmalate dehydratase small subunit: leuD.
- (2R,3S)-3-Isopropylmalate => 4-Methyl-2-oxopentanoate. (2R,3S)-3-Isopropylmalate + NAD+ <=> 4-Methyl-2-oxopentanoate + CO2 + NADH + H+ (R10052, EC 1.1.1.85). Catalysed by 3-isopropylmalate dehydrogenase: leuB.
- L-Aspartate <=> Oxaloacetate. L-Aspartate + 2-Oxoglutarate <=> Oxaloacetate + L-Glutamate (R00355, EC 2.6.1.1). Catalysed by aspartate aminotransferase: aatA.
- L-Glutamate => L-Glutamine. ATP + L-Glutamate + Ammonia <=> ADP + Orthophosphate + L-Glutamine (R00253, EC 6.3.1.2). Catalysed by glutamine synthetase: GCM100_06740, GCM100_18940, GCM100_22020, glnN (GCM100_28190).
- L-Glutamine => L-Glutamate. 2 L-Glutamate + NADP+ <=> L-Glutamine + 2-Oxoglutarate + NADPH + H+ (R00114, EC 1.4.1.13). Catalysed by glutamate synthase (NADPH) large chain: gltB (GCM100_15440); glutamate synthase (NADPH) small chain: gltD (GCM100_15450).
- Glycine <=> L-Serine. 5,10-Methylenetetrahydrofolate + Glycine + H2O <=> Tetrahydrofolate + L-Serine (R00945, EC 2.1.2.1). Catalysed by glycine hydroxymethyltransferase: GCM100_26490.
- L-Serine => Pyruvate. L-Serine <=> Pyruvate + Ammonia (R00220, EC 4.3.1.19). Catalysed by threonine dehydratase: ilvA2.
- (S)-1-Pyrroline-5-carboxylate => L-Proline. L-Proline + NAD+ <=> (S)-1-Pyrroline-5-carboxylate + NADH + H+ (R01248, EC 1.5.1.2). Catalysed by pyrroline-5-carboxylate reductase: proC.
- O-Phospho-L-serine => L-Cysteine. O-Phospho-L-serine + Hydrogen sulfide <=> L-Cysteine + Orthophosphate (R07274, EC 2.5.1.47). Catalysed by cysteine synthase: cysK.
- O-Acetyl-L-serine => S-Sulfo-L-cysteine. O-Acetyl-L-serine + Thiosulfate <=> S-Sulfo-L-cysteine + Acetate (R03132, EC 2.5.1.144). Catalysed by S-sulfo-L-cysteine synthase (O-acetyl-L-serine-dependent): cysM (GCM100_05740).
- L-Histidinol => L-Histidine. L-Histidinol + 2 NAD+ + H2O <=> L-Histidine + 2 NADH + 2 H+ (R01158, EC 1.1.1.23). Catalysed by histidinol dehydrogenase: hisD.
- L-Leucine <=> 4-Methyl-2-oxopentanoate. L-Leucine + 2-Oxoglutarate <=> 4-Methyl-2-oxopentanoate + L-Glutamate (R01090, EC 2.6.1.42). Catalysed by branched-chain amino acid aminotransferase: ilvE.

## Modules complete in this genome
- Valine/isoleucine biosynthesis, pyruvate => valine / 2-oxobutanoate => isoleucine (M00019)
- Cysteine biosynthesis, serine => cysteine (M00021)
- Shikimate pathway, phosphoenolpyruvate + erythrose-4P => chorismate (M00022)
- Histidine biosynthesis, PRPP => histidine (M00026)
- Ornithine biosynthesis, glutamate => ornithine (M00028)
- Ectoine biosynthesis, aspartate => ectoine (M00033)
- Citrate cycle, first carbon oxidation, oxaloacetate => 2-oxoglutarate (M00010)
- Glycolysis, core module involving three-carbon compounds (M00002)
- PRPP biosynthesis, ribose-5P => PRPP (M00005)
- Pentose phosphate pathway, non-oxidative phase, fructose-6P => ribose-5P (M00007)
- Proline biosynthesis, glutamate => proline (M00015)
- Lysine biosynthesis, succinyl-DAP pathway, aspartate => lysine (M00016)
- Threonine biosynthesis, aspartate => homoserine => threonine (M00018)
- Isoleucine biosynthesis, threonine => 2-oxobutanoate => isoleucine (M00570)
- Pentose phosphate pathway, archaea, fructose-6P => ribose-5P (M00580)
- Leucine biosynthesis, 2-oxoisovalerate => 2-oxoisocaproate (M00432)
- Arginine biosynthesis, ornithine => arginine (M00844)
